Cardiolipin Biosynthesis CL(20:5(5Z,8Z,11Z,14Z,17Z)/18:1(9Z)/22:5(7Z,10Z,13Z,16Z,19Z)/18:2(9Z,12Z)) (SMP0700443)

Organism: Rattus norvegicus
Category: Metabolite Pathway / Metabolic

Description:
Cardiolipin (CL) is an important component of the inner mitochondrial membrane where it constitutes about 20% of the total lipid composition. It is essential for the optimal function of numerous enzymes that are involved in mitochondrial energy metabolism (Wikipedia). Cardiolipin biosynthesis occurs mainly in the mitochondria, but there also exists an alternative synthesis route for CDP-diacylglycerol that takes place in the endoplasmic reticulum. This second route may supplement this pathway. All membrane-localized enzymes are coloured dark green in the image. First, dihydroxyacetone phosphate (or glycerone phosphate) from glycolysis is used by the cytosolic enzyme glycerol-3-phosphate dehydrogenase [NAD(+)] to synthesize sn-glycerol 3-phosphate. Second, the mitochondrial outer membrane enzyme glycerol-3-phosphate acyltransferase esterifies an acyl-group to the sn-1 position of sn-glycerol 3-phosphate to form 1-acyl-sn-glycerol 3-phosphate (lysophosphatidic acid or LPA). Third, the enzyme 1-acyl-sn-glycerol-3-phosphate acyltransferase converts LPA into phosphatidic acid (PA or 1,2-diacyl-sn-glycerol 3-phosphate) by esterifying an acyl-group to the sn-2 position of the glycerol backbone. PA is then transferred to the inner mitochondrial membrane to continue cardiolipin synthesis. Fourth, magnesium-dependent phosphatidate cytidylyltransferase catalyzes the conversion of PA into CDP-diacylglycerol. Fifth, CDP-diacylglycerol--glycerol-3-phosphate 3-phosphatidyltransferase synthesizes phosphatidylglycerophosphate (PGP). Sixth, phosphatidylglycerophosphatase and protein-tyrosine phosphatase dephosphorylates PGP to form phosphatidylglycerol (PG). Last, cardiolipin synthase catalyzes the synthesis of cardiolipin by transferring a phosphatidyl group from a second CDP-diacylglycerol to PG. It requires a divalent metal cation cofactor.

References:
PMID 15057822, PMID 22673903, PMID 15489334, PMID 15632090